. (ModelSEED/MicrobiomeNotebooks), a genome-scale metabolic model of Bacteroides finegoldii DSM 17565: subsystems with one or two reactions
The model file names no subsystems; reactions are grouped by the subsystem or pathway that their identifiers have in BiGG, VMH, KEGG or MetaCyc, so a group may be only a fragment of its pathway.

methylglyoxal degradation VI
1. (R)-Propane-1,2-diol:NAD+ oxidoreductase (rxn02209_c0), EC 1.1.1.77
   NAD + (R)-1,2-Propanediol <=> NADH + H+ + D-Lactaldehyde  (cytosol)
   Genes: DLBDDB_00970

superpathway of (Kdo)2-lipid A biosynthesis
1. D-arabinose-5-phosphate aldose-ketose-isomerase (rxn01117_c0), EC 5.3.1.13
   D-Arabinose5-phosphate <=> D-Ribulose5-phosphate  (cytosol)
   Genes: DLBDDB_02820

D-arabinose degradation II
1. D-arabinose aldose-ketose-isomerase (rxn01152_c0), EC 5.3.1.3
   D-Arabinose <=> D-Ribulose  (cytosol)
   Genes: DLBDDB_11535

Taurine and hypotaurine metabolism
1. ATP:acetate phosphotransferase (rxn00225_c0), EC 2.7.2.1, 2.7.2.15
   ATP + Acetate <=> ADP + Acetylphosphate  (cytosol)
   Genes: DLBDDB_01415
2. acetyl-CoA:phosphate acetyltransferase (rxn00173_c0), EC 2.3.1.8
   Phosphate + Acetyl-CoA <=> CoA + Acetylphosphate  (cytosol)
   Genes: DLBDDB_01420

2-deoxy-D-glucose 6-phosphate degradation
1. 2-deoxy-D-gluconate 3-dehydrogenase (rxn02842_c0), EC 1.1.1.125
   NAD + 2-Deoxy-D-gluconate <=> NADH + H+ + 3-Dehydro-2-deoxy-D-gluconate  (cytosol)
   Genes: DLBDDB_04170

spermine and spermidine degradation I
1. Spermidine acetyltransferase (rxn09264_c0), EC 2.3.1.57
   Acetyl-CoA + Spermidine => CoA + H+ + N1-Acetylspermidine  (cytosol)
   Genes: DLBDDB_14610

Inositol phosphate metabolism
1. 1D-myo-Inositol 1-phosphate phosphohydrolase (rxn00881_c0), EC 3.1.3.25
   H2O + Inositol 1-phosphate => Phosphate + L-Inositol  (cytosol)
   Genes: DLBDDB_05600
2. 1D-myo-Inositol 4-phosphate phosphohydrolase (rxn00882_c0), EC 3.1.3.25
   H2O + Inositol 4-phosphate => Phosphate + L-Inositol  (cytosol)
   Genes: DLBDDB_05600

Phenylalanine metabolism
1. acetaldehyde:NAD+ oxidoreductase (CoA-acetylating) (rxn00171_c0), EC 1.2.1.10
   NAD + CoA + Acetaldehyde <=> NADH + Acetyl-CoA + H+  (cytosol)
   Genes: DLBDDB_11835
2. L-Phenylalanine:2-oxoglutarate aminotransferase (rxn00493_c0), EC 2.6.1.1, 2.6.1.5, 2.6.1.57
   2-Oxoglutarate + L-Phenylalanine <=> L-Glutamate + Phenylpyruvate  (cytosol)
   Genes: DLBDDB_00560 or DLBDDB_01295 or DLBDDB_02450 or DLBDDB_06985 or DLBDDB_10600 or DLBDDB_14600 or DLBDDB_06985 or DLBDDB_16710

Steroid hormone biosynthesis
1. Estrone 3-sulfate sulfohydrolase (rxn02798_c0), EC 3.1.6.1, 3.1.6.2
   H2O + Estrone 3-sulfate <=> Sulfate + H+ + Estrone  (cytosol)
   Genes: DLBDDB_02395 or DLBDDB_02465 or DLBDDB_02630 or DLBDDB_02840 or DLBDDB_02845 or DLBDDB_02870 or DLBDDB_02875 or DLBDDB_02880 or DLBDDB_10165 or DLBDDB_18680 or DLBDDB_20150

Phosphonate and phosphinate metabolism
1. (2-Aminoethyl)phosphonate:pyruvate aminotransferase (rxn02900_c0), EC 2.6.1.37
   Pyruvate + Ciliatine <=> L-Alanine + Phosphonoacetaldehyde  (cytosol)
   Genes: DLBDDB_01570
2. 2-Phosphonoacetaldehyde phosphonohydrolase (rxn00537_c0), EC 3.11.1.1
   H2O + Phosphonoacetaldehyde => Phosphate + H+ + Acetaldehyde  (cytosol)
   Genes: DLBDDB_01575

L-lysine biosynthesis I
1. L-Aspartate-4-semialdehyde hydro-lyase (adding pyruvate and cyclizing) (rxn01644_c0), EC 4.2.1.52
   Pyruvate + L-Aspartate4-semialdehyde => 2 H2O + H+ + Dihydrodipicolinate  (cytosol)
   Genes: DLBDDB_13845

Carbon fixation in photosynthetic organisms
1. Sedoheptulose 1,7-bisphosphate D-glyceraldehyde-3-phosphate-lyase (rxn01334_c0), EC 4.1.2.-, 4.1.2.13
   Sedoheptulose 1,7-bisphosphate <=> Glycerone-phosphate + D-Erythrose4-phosphate  (cytosol)
   Genes: DLBDDB_19235 or DLBDDB_08320 or DLBDDB_18750
2. D-Fructose 6-phosphate:D-glyceraldehyde-3-phosphate glycolaldehyde transferase (rxn00785_c0), EC 2.2.1.1
   D-fructose-6-phosphate + Glyceraldehyde3-phosphate <=> D-Xylulose5-phosphate + D-Erythrose4-phosphate  (cytosol)
   Genes: DLBDDB_15970

superoxide radicals degradation
1. Superoxide:superoxide oxidoreductase (rxn00206_c0), EC 1.15.1.1
   O2 + H2O2 => 2 H+ + 2 O2-  (cytosol)
   Genes: DLBDDB_12850 or DLBDDB_12850

rubber biosynthesis
1. Farnesyl diphosphate:Isopentenyl diphosphate farnesyl cistransferase (rxn03843_c0), EC 2.5.1.-
   Isopentenyldiphosphate + Farnesyldiphosphate => PPi + H+ + trans,trans,cis-Geranylgeranyl diphosphate  (cytosol)
   Genes: DLBDDB_01265

Sulfur metabolism
1. 3'-Phospho-5'-adenylyl sulfate 3'-phosphohydrolase (rxn00360_c0), EC 3.1.3.7
   H2O + 3-phosphoadenylylsulfate => Phosphate + APS  (cytosol)
   Genes: DLBDDB_15850
2. adenosine 3',5'-bisphosphate,sulfite:oxidized-thioredoxin oxidoreductase (3'-phosphoadenosine-5'-phosphosulfate -forming) (rxn05239_c0), EC 1.8.4.8
   3-phosphoadenylylsulfate + trdrd => Adenosine 3-5-bisphosphate + H+ + Sulfite + trdox  (cytosol)
   Genes: DLBDDB_00245 or DLBDDB_09180 or DLBDDB_16630 or DLBDDB_16635 or DLBDDB_20000

Glutathione metabolism
1. L-cysteinylglycine dipeptidase (rxn00650_c0), EC 3.4.11.1, 3.4.11.2, 3.4.11.23
   H2O + Cys-Gly <=> Glycine + L-Cysteine  (cytosol)
   Genes: DLBDDB_00170 or DLBDDB_09640 or DLBDDB_19525 or DLBDDB_07425 or DLBDDB_18665

heterolactic fermentation
1. rxn11040 (rxn11040_c0), EC 1.1.1.343, 1.1.1.44
   NAD + 6-Phospho-D-gluconate => NADH + CO2 + D-Ribulose5-phosphate  (cytosol)
   Genes: DLBDDB_15460

Tyrosine metabolism
1. 4-fumarylacetoacetate fumarylhydrolase (rxn00993_c0), EC 3.7.1.2
   H+ + Fumarate + Acetoacetate <=> H2O + Fumarylacetoacetate  (cytosol)
   Genes: DLBDDB_06810
2. L-tyrosine carboxy-lyase (tyramine-forming) (rxn00529_c0), EC 4.1.1.25, 4.1.1.28
   H+ + L-Tyrosine => Tyramine + CO2  (cytosol)

D-Alanine metabolism
1. alanine racemase (rxn00283_c0), EC 5.1.1.1
   L-Alanine <=> D-Alanine  (cytosol)
   Genes: DLBDDB_07565
2. D-AlanineD-Alanine ligase (ADP-forming) (rxn00851_c0), EC 6.3.2.4
   ATP + 2 D-Alanine => ADP + Phosphate + H+ + Ala-Ala  (cytosol)
   Genes: DLBDDB_01330

superpathway of methylglyoxal degradation
1. D-lactate dehydrogenase (rxn08783_c0), EC 1.1.-.-, 1.1.2.4, 1.1.5.-
   D-Lactate + Ubiquinone-8 => Pyruvate + Ubiquinol-8  (cytosol)
   Genes: DLBDDB_10265

aerobic respiration I (cytochrome c)
1. dihydronicotinamide adenine dinucleotide-coenzyme Q reductase (rxn08975_c0), EC 1.6.5.2, 1.6.5.3, 1.6.5.9
   NADH + H+ + Ubiquinone-8 => NAD + Ubiquinol-8  (cytosol)
   Genes: DLBDDB_06505 or DLBDDB_10450
2. fumarate reductase complex (i.e. FRD, involved in anaerobic respiration, repressed in aerobic respiration) (rxn09272_c0), EC 1.3.5.1, 1.3.99.1
   Succinate + Ubiquinone-8 => Fumarate + Ubiquinol-8  (cytosol)
   Genes: DLBDDB_04900 and DLBDDB_04890 and DLBDDB_04895 and DLBDDB_04890 and DLBDDB_04895

vancomycin resistance I
1. D-Ala-D-Ala dipeptidase (rxn07466_c0), EC 3.4.13.22, 3.4.17.14
   H2O + Ala-Ala <=> 2 D-Alanine  (cytosol)
   Genes: DLBDDB_05005

acetoin degradation
1. acetyl-CoA:acetoin O-acetyltransferase (rxn09953_c0), EC 2.3.1.190
   NAD + CoA + ACTN <=> NADH + Acetyl-CoA + H+ + Acetaldehyde  (cytosol)
   Genes: (DLBDDB_17585 or DLBDDB_17590) and (DLBDDB_17585 or DLBDDB_17590)

ophiobolin F biosynthesis
1. geranylgeranyl-diphosphate:isopentenyl-diphosphate transtransferase (rxn05287_c0), EC 2.5.1.81
   Isopentenyldiphosphate + Geranylgeranyl diphosphate => PPi + H+ + pendp  (cytosol)
   Genes: DLBDDB_04065

enterobacterial common antigen biosynthesis
1. UDP-N-acetyl-D-glucosamine:undecaprenyl-phosphate N-acetyl-D-glucosamine phosphotransferase (rxn08040_c0), EC 2.7.8.33
   UDP-N-acetylglucosamine + Undecaprenylphosphate <=> UMP + Undecaprenyl diphospho N-acetyl-glucosamine  (cytosol)
   Genes: DLBDDB_12205 or DLBDDB_13385 or DLBDDB_14580

phenylmercury acetate degradation
1. Hg:NADP+ oxidoreductase (rxn02021_c0), EC 1.16.1.1
   NADP + Hg <=> NADPH + H+ + Hg2+  (cytosol)
   Genes: DLBDDB_01875 or DLBDDB_10425

beta-Alanine metabolism
1. L-aspartate 1-carboxy-lyase (beta-alanine-forming) (rxn00346_c0), EC 4.1.1.11, 4.1.1.15
   L-Aspartate + H+ => CO2 + beta-Alanine  (cytosol)
   Genes: DLBDDB_08985
2. (R)-Pantoate:beta-alanine ligase (AMP-forming) (rxn01791_c0), EC 6.3.2.1
   ATP + beta-Alanine + Pantoate => PPi + AMP + 2 H+ + PAN  (cytosol)
   Genes: DLBDDB_08980

pyruvate to cytochrome bo oxidase electron transfer
1. pyruvic (cytochrome b1) dehydrogenase (rxn09167_c0), EC 1.2.2.2, 1.2.5.1
   H2O + Pyruvate + Ubiquinone-8 => CO2 + Acetate + Ubiquinol-8  (cytosol)
   Genes: DLBDDB_19650

long-chain fatty acid activation
1. acyl-coenzyme A ligase (rxn09449_c0), EC 6.2.1.3
   ATP + CoA + ocdca => PPi + AMP + H+ + strcoa  (cytosol)
   Genes: DLBDDB_00055 or DLBDDB_01725 or DLBDDB_02055 or DLBDDB_13040 or DLBDDB_15480
2. acyl-coenzyme A ligase (rxn05736_c0), EC 6.2.1.3
   ATP + CoA + Myristic acid => PPi + AMP + H+ + Myristoyl-CoA  (cytosol)
   Genes: DLBDDB_00055 or DLBDDB_01725 or DLBDDB_02055 or DLBDDB_13040 or DLBDDB_15480

Carbon fixation pathways in prokaryotes
1. Succinate:(acceptor) oxidoreductase (rxn00288_c0), EC 1.3.99.1
   FAD + Succinate + H+ => Fumarate + FADH2  (cytosol)
   Genes: DLBDDB_04890 and DLBDDB_04895

Glycerolipid metabolism
1. Glycerol:NAD+ oxidoreductase (rxn00763_c0), EC 1.1.1.-, 1.1.1.1, 1.1.1.21
   NAD + Glycerol <=> NADH + H+ + D-Glyceraldehyde  (cytosol)
   Genes: DLBDDB_11835

trehalose biosynthesis I
1. UDPglucose:D-glucose-6-phosphate 1-alpha-D-glucosyltransferase (rxn00605_c0), EC 2.4.1.15
   UDP-glucose + D-glucose-6-phosphate <=> UDP + Trehalose 6-phosphate  (cytosol)
   Genes: DLBDDB_00765

Aminobenzoate degradation
1. 4-Nitrophenyl phosphate phosphohydrolase (rxn02166_c0), EC 3.1.3.1, 3.1.3.2, 3.1.3.41
   H2O + 4-Nitrophenyl phosphate => Phosphate + PNP  (cytosol)
   Genes: DLBDDB_01355 or DLBDDB_07095 or DLBDDB_07100 or DLBDDB_09335

superpathway of histidine, purine, and pyrimidine biosynthesis
1. (S)-dihydroorotate:quinone oxidoreductase (rxn08335_c0), EC 1.3.3.1, 1.3.5.2
   S-Dihydroorotate + Ubiquinone-8 => Orotate + Ubiquinol-8  (cytosol)
   Genes: DLBDDB_13825

9-decynoate biosynthesis
1. acyl-[acyl-carrier-protein] synthetase  (n-C10:0) (rxn08021_c0), EC 6.2.1.20
   ATP + Decanoate + ACP => PPi + AMP + H+ + Decanoyl-ACP  (cytosol)
   Genes: DLBDDB_02505

muropeptide degradation
1. L-alanyl-gamma-glutamate epimerase (rxn08100_c0), EC 5.1.1.-, 5.1.1.20
   L-alanine-D-glutamate <=> L-alanine-L-glutamate  (cytosol)
   Genes: DLBDDB_11395

sedoheptulose bisphosphate bypass
1. ATP:Sedoheptulose 7-phosphate 1-phosphotransferase (rxn01343_c0), EC 2.7.1.11
   ATP + Sedoheptulose7-phosphate => ADP + H+ + Sedoheptulose 1,7-bisphosphate  (cytosol)
   Genes: DLBDDB_02520 or DLBDDB_08300 or DLBDDB_20710

superpathway of purine nucleotides de novo biosynthesis II
1. glycinamide ribonucleotide transformylase (rxn04783_c0), EC 2.1.2.-
   ATP + Formate + GAR => ADP + Phosphate + H+ + N-Formyl-GAR  (cytosol)
   Genes: DLBDDB_13120

pentose phosphate pathway (oxidative branch) I
1. D-glucose-6-phosphate:NADP+ 1-oxidoreductase (rxn00604_c0), EC 1.1.1.363, 1.1.1.49
   NADP + D-glucose-6-phosphate => NADPH + H+ + 6-phospho-D-glucono-1-5-lactone  (cytosol)
   Genes: DLBDDB_15455

Sphingolipid metabolism
1. Palmitoyl-CoA:L-serine C-palmitoyltransferase (decarboxylating) (rxn00948_c0), EC 2.3.1.50
   L-Serine + H+ + Palmitoyl-CoA => CoA + CO2 + 3-Dehydrosphinganine  (cytosol)
   Genes: DLBDDB_13735

lactate biosynthesis (archaea)
1. RXN-8075 (rxn24594_c0)
   Glyceraldehyde3-phosphate => Phosphate + enolaldehyde  (cytosol)
   Genes: DLBDDB_06955

thiazole biosynthesis II (aerobic bacteria)
1. thiazole synthase (rxn27289_c0), EC 2.8.1.10
   1-deoxy-D-xylulose5-phosphate + Iminoglycine + C-terminal Gly-NH-CH(2)-C(O)SH residue => 2 H2O + H+ + (2R,5Z)-4-methyl-5-[2-(phosphonatooxy)ethylidene]-2,5-dihydro-1,3-thiazole-2-carboxylate + C-terminal Gly-Gly residue  (cytosol)
   Genes: DLBDDB_12835
2. ATP:[ThiS] adenylyltransferase (rxn25839_c0), EC 2.7.7.73, 2.7.7.M15
   ATP + C-terminal Gly-Gly residue => PPi + Adenylated-ThiS-Proteins  (cytosol)
   Genes: DLBDDB_12820

pyruvate fermentation to acetate and lactate I
1. pyruvate:NAD+ 2-oxidoreductase (CoA-acetylating) (rxn00154_c0), EC 1.2.1.-, 1.2.1.M10, 1.2.4.1
   NAD + CoA + Pyruvate => NADH + CO2 + Acetyl-CoA  (cytosol)
   Genes: DLBDDB_04310

superpathway of branched chain amino acid biosynthesis
1. (R)-2,3-Dihydroxy-3-methylbutanoate:NADP+ oxidoreductase (isomerizing) (rxn15466_c0), EC 1.1.1.86
   NADP + (2R)-2,3-dihydroxy-3-methylbutanoate <=> NADPH + H+ + (2S)-2-hydroxy-2-methyl-3-oxobutanoate  (cytosol)
   Genes: DLBDDB_20750

ATP biosynthesis
1. F(1)-ATPase (rxn08173_c0), EC 3.6.3.14, 7.1.2.2
   ADP [cytosol] + Phosphate [cytosol] + 4 H+ [extracellular] <=> H2O [cytosol] + ATP [cytosol] + 3 H+ [cytosol]
   Genes: DLBDDB_11450 or DLBDDB_11475 or DLBDDB_11470 or DLBDDB_11445 or DLBDDB_11455 or DLBDDB_11460 or DLBDDB_11465

superpathway of fucose and rhamnose degradation
1. RXN0-5306 (rxn26307_c0), EC 5.1.3.-, 5.1.3.32
   alpha-L-Rhamnose <=> beta-L-Rhamnose  (cytosol)
   Genes: DLBDDB_00965 or DLBDDB_06750
2. RXN0-5298 (rxn26305_c0), EC 5.1.3.-, 5.1.3.29
   6-deoxy-alpha-L-galactopyranose <=> 6-deoxy-beta-L-galactopyranose  (cytosol)
   Genes: DLBDDB_06750

thiamine diphosphate biosynthesis I (E. coli)
1. thiamin phosphate synthase (rxn23043_c0), EC 2.5.1.3
   2 H+ + 4-Amino-2-methyl-5-diphosphomethylpyrimidine + (2R,5Z)-4-methyl-5-[2-(phosphonatooxy)ethylidene]-2,5-dihydro-1,3-thiazole-2-carboxylate => CO2 + PPi + Thiamine phosphate  (cytosol)
   Genes: DLBDDB_12840

biotin biosynthesis II
1. L-lysine:8-amino-7-oxononanoate aminotransferase (rxn40439_c0), EC 2.6.1.105
   L-Lysine + 8-Amino-7-oxononanoate <=> 7-8-Diaminononanoate + Allysine  (cytosol)
   Genes: DLBDDB_10665

thiazole biosynthesis I (facultative anaerobic bacteria)
1. [c0] (rxn42709_c0), EC 4.1.99.19
   NADPH + S-Adenosyl-L-methionine + L-Tyrosine => NADP + L-Methionine + p-Cresol + 5'-Deoxyadenosine + Iminoglycine  (cytosol)
   Genes: DLBDDB_12825

methylerythritol phosphate pathway I
1. [c0] (rxn43581_c0), EC 1.17.7.3
   H2O + 1-Hydroxy-2-methyl-2-butenyl 4-diphosphate + Oxidized-flavodoxins <=> 2 H+ + 2-C-methyl-D-erythritol2-4-cyclodiphosphate + Reduced-flavodoxins  (cytosol)
   Genes: DLBDDB_06390

UDP-N-acetyl-beta-L-fucosamine biosynthesis
1. UDP-2-acetamido-2,6-dideoxy-beta-L-talose 2-epimerase (rxn40418_c0), EC 5.1.3.28
   UDP-2-acetamido-2,6-dideoxy-beta-L-talose <=> UDP-2-acetamido-2,6-dideoxy-L-galactose(2-)  (cytosol)
   Genes: DLBDDB_13275

lipoate biosynthesis and incorporation III (Bacillus)
1. octanoyl:GcvH transferase (rxn23336_c0), EC 2.3.1.181
   Octanoyl-ACP + Gcv-H <=> H+ + ACP + N(6)-octanoyl-L-lysine residue  (cytosol)
   Genes: DLBDDB_14660

mycobacterial sulfolipid biosynthesis
1. [c0] (rxn43470_c0), EC 2.8.2.37
   3-phosphoadenylylsulfate + TRHL => Adenosine 3-5-bisphosphate + H+ + 2-O-sulfo-alpha,alpha-trehalose  (cytosol)
   Genes: DLBDDB_15825

thioredoxin pathway
1. NADPH-thioredoxin reductase (rxn27318_c0), EC 1.8.1.9
   NADP + Red-Thioredoxin <=> NADPH + H+ + Ox-Thioredoxin  (cytosol)
   Genes: DLBDDB_09175

glycogen degradation I
1. maltodextrin phosphorylase (rxn26127_c0), EC 2.4.1.1
   Phosphate + Maltotetraose <=> Glucose-1-phosphate + Amylotriose  (cytosol)
   Genes: DLBDDB_08290 or DLBDDB_11485

thiazole component of thiamine diphosphate biosynthesis I
1. cysteine:[ThiI sulfur-carrier protein]-L-cysteine sulfurtransferase desulfurase (rxn45692_c0)
   L-Cysteine + Sulfur-Carrier-Proteins-ThiI => L-Alanine + C15812  (cytosol)
   Genes: DLBDDB_02230

tetrahydromethanopterin biosynthesis
1. [c0] (rxn46469_c0), EC 4.3.2.-
   4-(beta-D-ribofuranosyl)-N-succinylaminobenzene 5'-phosphate <=> Fumarate + (1S)-1-(4-aminophenyl)-1,4-anhydro-5-O-phosphonato-D-ribitol  (cytosol)
   Genes: DLBDDB_06730

phosphopantothenate biosynthesis III (archaebacteria)
1. [c0] (rxn46480_c0), EC 2.1.2.11
   H2O + 3-Methyl-2-oxobutanoate + 5,10-Methylenetetrahydromethanopterin <=> 2-Dehydropantoate + H4MPT  (cytosol)
   Genes: DLBDDB_13075

Tryptophan metabolism
1. rxn02989 (rxn02989_c0)
   2-Amino-3-carboxymuconate semialdehyde => H2O + Quinolinate  (cytosol)
2. 2-oxoadipate dehydrogenase complex (rxn01418_c0), EC 1.2.4.2, 1.8.1.4, 2.3.1.61
   NAD + CoA + H+ + 2-Oxoadipate => NADH + CO2 + Glutaryl-CoA  (cytosol)

aminopropanol phosphate biosynthesis II
1. L-2-amino-3-oxobutanoate decarboxylation (spontaneous) (rxn02666_c0)
   H+ + L-2-Amino-acetoacetate => CO2 + Aminoacetone  (cytosol)

L-lysine degradation VII
1. RXN-8243 (rxn24718_c0)
   H2O2 + 2-Oxo-6-aminocaproate => H2O + CO2 + 5-Aminopentanoate  (cytosol)

coenzyme M biosynthesis I
1. sulfomethyl thiazolidine synthase (rxn10603_c0)
   Sulfoacetaldehyde + L-Cysteine => 2-(sulfomethyl)thiazolidine-4-carboxylic acid + H2O  (cytosol)
2. coenzyme M synthase (rxn10479_c0)
   sulfoethylcysteine + H2O => NH3 + Pyruvate + CoM  (cytosol)

archaetidylinositol biosynthesis
1. rxn44994_c0, EC 2.7.8.39
   Inositol 3-phosphate + 5'-O-[({[(2S)-2,3-bis{[(3R,7R,11R)-3,7,11,15-tetramethylhexadecyl]oxy}propoxy]phosphinato}oxy)phosphinato]cytidine => CMP + H+ + (2S)-2,3-bis{[(3R,7R,11R)-3,7,11,15-tetramethylhexadecyl]oxy}propyl (1S,2R,3S,4S,5R,6R)-2,3,4,6-tetrahydroxy-5-(phosphonatooxy)cyclohexyl phosphate  (cytosol)
2. rxn47256_c0
   H2O + (2S)-2,3-bis{[(3R,7R,11R)-3,7,11,15-tetramethylhexadecyl]oxy}propyl (1S,2R,3S,4S,5R,6R)-2,3,4,6-tetrahydroxy-5-(phosphonatooxy)cyclohexyl phosphate => Phosphate + 2,3-O-diphytanyl-sn-glycero-1-phospho-myo-inositol  (cytosol)